A KEGG organism pathway
Organism: Amycolatopsis sp. EV170708-02-1 (Prokaryotes > Bacteria > Actinomycetota > Amycolatopsis)
The steps and any description are KEGG's general ones. This genome's genes are matched to them by orthology.

Genes:
* secD (MJQ72_21270): (GenBank) protein translocase subunit SecD [K03072]
* secD (MJQ72_22815): (GenBank) protein translocase subunit SecD [K12257]
* secF (MJQ72_21265): (GenBank) protein translocase subunit SecF [K03074]
* secE (MJQ72_38400): (GenBank) preprotein translocase subunit SecE [K03073]
* secG (MJQ72_02795): (GenBank) preprotein translocase subunit SecG [K03075]
* MJQ72_05805: preprotein translocase subunit SecY [K03076]
* secY (MJQ72_38085): (GenBank) preprotein translocase subunit SecY [K03076]
* yajC (MJQ72_21275): (GenBank) preprotein translocase subunit YajC [K03210]
* yidC (MJQ72_22320): (GenBank) membrane protein insertase YidC [K03217]
* yidC (MJQ72_41880): (GenBank) membrane protein insertase YidC [K03217]
* secA (MJQ72_15630): (GenBank) preprotein translocase subunit SecA [K03070; EC 7.4.2.8]
* secA2 (MJQ72_35370): (GenBank) accessory Sec system translocase SecA2 [K03070; EC 7.4.2.8]
* ftsY (MJQ72_29170): (GenBank) signal recognition particle-docking protein FtsY [K03110]
* ffh (MJQ72_28935): (GenBank) signal recognition particle protein [K03106; EC 3.6.5.4]
* tatA (MJQ72_09130): (GenBank) Sec-independent protein translocase subunit TatA [K03116]
* tatB (MJQ72_36185): (GenBank) Sec-independent protein translocase protein TatB [K03117]
* tatC (MJQ72_09125): (GenBank) twin-arginine translocase subunit TatC [K03118]

The pathway described above: Bacterial secretion system - Amycolatopsis sp. EV170708-02-1
KEGG pathway amye03070
Class: Environmental Information Processing > Membrane transport

Gram-negative bacteria secrete a wide range of proteins whose functions include biogenesis of organelles, such as pilli and flagella, nutrient acquisition, virulence, and efflux of drugs and other toxins. Six distinct secretion systems have been shown to mediate protein export through the inner and outer membranes of Gram-negative bacteria. These pathways are highly conserved throughout the Gram-negative bacterial species. In Gram-positive bacteria, secreted proteins are commonly translocated across the single membrane by the Sec pathway or the two-arginine (Tat) pathway.
